Pathway: Microbial metabolism in diverse environments - Buchnera aphidicola Tuc7 (Acyrthosiphon pisum)
KEGG pathway bau01120
Organism: Buchnera aphidicola Tuc7 (Acyrthosiphon pisum) (Prokaryotes > Bacteria > Enterobacteria > Buchnera)
The steps and any description are KEGG's general ones. This genome's genes are matched to them by orthology.
Class: Pathway map

Pentose phosphate pathway (Pentose phosphate cycle) (module M00004, complete in this genome):
(1) beta-D-Glucose 6-phosphate <=> D-Glucono-1,5-lactone 6-phosphate. beta-D-Glucose 6-phosphate + NADP+ <=> D-Glucono-1,5-lactone 6-phosphate + NADPH + H+ (R02736, EC 1.1.1.363, 1.1.1.49). Catalysed by glucose-6-phosphate 1-dehydrogenase: zwf (BUAPTUC7_314). Alternatively: beta-D-Glucose 6-phosphate + NAD+ <=> D-Glucono-1,5-lactone 6-phosphate + NADH + H+ (R10907, EC 1.1.1.363). Catalysed by glucose-6-phosphate 1-dehydrogenase: zwf.
(2) D-Glucono-1,5-lactone 6-phosphate <=> 6-Phospho-D-gluconate. D-Glucono-1,5-lactone 6-phosphate + H2O <=> 6-Phospho-D-gluconate (R02035, EC 3.1.1.31). Catalysed by 6-phosphogluconolactonase: ybhE (BUAPTUC7_289).
(3) 6-Phospho-D-gluconate <=> D-Ribulose 5-phosphate. 6-Phospho-D-gluconate + NADP+ <=> D-Ribulose 5-phosphate + CO2 + NADPH + H+ (R01528, EC 1.1.1.44). Catalysed by 6-phosphogluconate dehydrogenase: gnd (BUAPTUC7_106). Alternatively: 6-Phospho-D-gluconate + NAD+ <=> D-Ribulose 5-phosphate + CO2 + NADH + H+ (R10221, EC 1.1.1.343). Catalysed by 6-phosphogluconate dehydrogenase: gnd.
(4) D-Ribulose 5-phosphate <=> D-Xylulose 5-phosphate (R01529, EC 5.1.3.1). Catalysed by ribulose-phosphate 3-epimerase: rpe (BUAPTUC7_531).
(5) From the product of step 3: D-Ribulose 5-phosphate <=> D-Ribose 5-phosphate. D-Ribose 5-phosphate <=> D-Ribulose 5-phosphate (R01056, EC 5.3.1.6). Catalysed by ribose 5-phosphate isomerase A: rpiA (BUAPTUC7_405).
(6) D-Ribose 5-phosphate + D-Xylulose 5-phosphate <=> Sedoheptulose 7-phosphate + D-Glyceraldehyde 3-phosphate. Sedoheptulose 7-phosphate + D-Glyceraldehyde 3-phosphate <=> D-Ribose 5-phosphate + D-Xylulose 5-phosphate (R01641, EC 2.2.1.1). Catalysed by transketolase: tktB (BUAPTUC7_093).
(7) Sedoheptulose 7-phosphate + D-Glyceraldehyde 3-phosphate <=> D-Erythrose 4-phosphate + D-Fructose 6-phosphate (R08575, EC 2.2.1.2). Catalysed by transaldolase: talA (BUAPTUC7_092).
(8) D-Erythrose 4-phosphate + D-Xylulose 5-phosphate <=> D-Fructose 6-phosphate + D-Glyceraldehyde 3-phosphate. D-Fructose 6-phosphate + D-Glyceraldehyde 3-phosphate <=> D-Erythrose 4-phosphate + D-Xylulose 5-phosphate (R01067, EC 2.2.1.1). Catalysed by transketolase: tktB.
(9) D-Fructose 6-phosphate <=> alpha-D-Glucose 6-phosphate. alpha-D-Glucose 6-phosphate <=> D-Fructose 6-phosphate (R13199, EC 5.3.1.9). Catalysed by glucose-6-phosphate isomerase: pgi (BUAPTUC7_567).
(10) alpha-D-Glucose 6-phosphate <=> beta-D-Glucose 6-phosphate (R02739, EC 5.3.1.9). Catalysed by glucose-6-phosphate isomerase: pgi.

Assimilatory sulfate reduction, sulfate => H2S (module M00176, complete in this genome):
(1) Sulfate <=> Adenylyl sulfate. ATP + Sulfate <=> Diphosphate + Adenylyl sulfate (R00529, EC 2.7.7.4). Catalysed by sulfate adenylyltransferase subunit 1: cysN (BUAPTUC7_417); sulfate adenylyltransferase subunit 2: cysD (BUAPTUC7_418).
(2) Adenylyl sulfate <=> 3'-Phosphoadenylyl sulfate. ATP + Adenylyl sulfate <=> ADP + 3'-Phosphoadenylyl sulfate (R00509, EC 2.7.1.25). Catalysed by adenylylsulfate kinase: cysC (BUAPTUC7_416).
(3) 3'-Phosphoadenylyl sulfate <=> Sulfite. Thioredoxin + 3'-Phosphoadenylyl sulfate <=> Thioredoxin disulfide + Sulfite + Adenosine 3',5'-bisphosphate (R02021, EC 1.8.4.8). Catalysed by phosphoadenosine phosphosulfate reductase: cysH (BUAPTUC7_420).
(4) Sulfite <=> Hydrogen sulfide. Hydrogen sulfide + 3 NADP+ + 3 H2O <=> Sulfite + 3 NADPH + 3 H+ (R00858, EC 1.8.1.2). Catalysed by sulfite reductase (NADPH) flavoprotein alpha-component: cysJ (BUAPTUC7_422); sulfite reductase (NADPH) hemoprotein beta-component: cysI (BUAPTUC7_421).

Phosphate acetyltransferase-acetate kinase pathway, acetyl-CoA => acetate (module M00579, complete in this genome):
(1) Acetyl-CoA <=> Acetyl phosphate. Acetyl-CoA + Orthophosphate <=> CoA + Acetyl phosphate (R00230, EC 2.3.1.8). Catalysed by phosphate acetyltransferase: pta (BUAPTUC7_174).
(2) Acetyl phosphate <=> Acetate. ATP + Acetate <=> ADP + Acetyl phosphate (R00315, EC 2.7.2.1). Catalysed by acetate kinase: ackA (BUAPTUC7_173).

Reductive pentose phosphate cycle (Calvin cycle) (module M00165, partly present):
(1) CO2 + D-Ribulose 1,5-bisphosphate <=> 3-Phospho-D-glycerate. Reaction R00024. No gene is listed for this step.
(2) 3-Phospho-D-glycerate <=> 3-Phospho-D-glyceroyl phosphate. ATP + 3-Phospho-D-glycerate <=> ADP + 3-Phospho-D-glyceroyl phosphate (R01512, EC 2.7.2.3). Catalysed by phosphoglycerate kinase: pgk (BUAPTUC7_444).
(3) 3-Phospho-D-glyceroyl phosphate <=> D-Glyceraldehyde 3-phosphate. D-Glyceraldehyde 3-phosphate + Orthophosphate + NAD+ <=> 3-Phospho-D-glyceroyl phosphate + NADH + H+ (R01061, EC 1.2.1.12). Catalysed by glyceraldehyde 3-phosphate dehydrogenase (phosphorylating): gapA (BUAPTUC7_293).
(4) D-Glyceraldehyde 3-phosphate <=> Glycerone phosphate (R01015, EC 5.3.1.1). Catalysed by triosephosphate isomerase (TIM): tpiA (BUAPTUC7_302).
(5) D-Glyceraldehyde 3-phosphate + Glycerone phosphate <=> D-Fructose 1,6-bisphosphate. D-Fructose 1,6-bisphosphate <=> Glycerone phosphate + D-Glyceraldehyde 3-phosphate (R01068, EC 4.1.2.13). Catalysed by fructose-bisphosphate aldolase, class II: fba (BUAPTUC7_445).
(6) D-Fructose 1,6-bisphosphate <=> D-Fructose 6-phosphate. Reaction R00762. No gene is listed for this step.
(7) D-Fructose 6-phosphate + D-Glyceraldehyde 3-phosphate <=> D-Erythrose 4-phosphate + D-Xylulose 5-phosphate. Reaction R01067 (tktB), as in step 8 of module M00004.
(8) D-Erythrose 4-phosphate + Glycerone phosphate <=> Sedoheptulose 1,7-bisphosphate. Sedoheptulose 1,7-bisphosphate <=> Glycerone phosphate + D-Erythrose 4-phosphate (R01829, EC 4.1.2.13). Catalysed by fructose-bisphosphate aldolase, class II: fba.
(9) From the product of step 7: D-Erythrose 4-phosphate + D-Fructose 6-phosphate <=> Sedoheptulose 7-phosphate + D-Glyceraldehyde 3-phosphate. Reaction R08575 (talA), as in step 7 of module M00004.
(10) From the product of step 8: Sedoheptulose 1,7-bisphosphate <=> Sedoheptulose 7-phosphate. Reaction R01845. No gene is listed for this step.
(11) Sedoheptulose 7-phosphate + D-Glyceraldehyde 3-phosphate <=> D-Ribose 5-phosphate + D-Xylulose 5-phosphate. Reaction R01641 (tktB), as in step 6 of module M00004.
(12) D-Ribose 5-phosphate <=> D-Ribulose 5-phosphate. Reaction R01056 (rpiA), as in step 5 of module M00004.
(13) From the product of step 11: D-Xylulose 5-phosphate <=> D-Ribulose 5-phosphate. Reaction R01529 (rpe), as in step 4 of module M00004.
(14) D-Ribulose 5-phosphate <=> D-Ribulose 1,5-bisphosphate. Reaction R01523. No gene is listed for this step.

Further reactions:
- 2-Phospho-D-glycerate <=> Phosphoenolpyruvate. 2-Phospho-D-glycerate <=> Phosphoenolpyruvate + H2O (R00658, EC 4.2.1.11). Catalysed by enolase 1/2/3: eno (BUAPTUC7_411).
- 10-Formyltetrahydrofolate <=> 5,10-Methenyltetrahydrofolate. 5,10-Methenyltetrahydrofolate + H2O <=> 10-Formyltetrahydrofolate + H+ (R01655, EC 3.5.4.9). Catalysed by methylenetetrahydrofolate dehydrogenase (NADP+) / methenyltetrahydrofolate cyclohydrolase: folD (BUAPTUC7_480).
- 5,10-Methenyltetrahydrofolate <=> 5,10-Methylenetetrahydrofolate. 5,10-Methylenetetrahydrofolate + NADP+ <=> 5,10-Methenyltetrahydrofolate + NADPH (R01220, EC 1.5.1.5). Catalysed by methylenetetrahydrofolate dehydrogenase (NADP+) / methenyltetrahydrofolate cyclohydrolase: folD.
- 5,10-Methylenetetrahydrofolate <=> 5-Methyltetrahydrofolate. 5-Methyltetrahydrofolate + NAD+ <=> 5,10-Methylenetetrahydrofolate + NADH + H+ (R07168, EC 1.5.1.54). Catalysed by methylenetetrahydrofolate reductase (NADH): metF (BUAPTUC7_046).
- L-Aspartate <=> 4-Phospho-L-aspartate. ATP + L-Aspartate <=> ADP + 4-Phospho-L-aspartate (R00480, EC 2.7.2.4). Catalysed by bifunctional aspartokinase / homoserine dehydrogenase 1: thrA (BUAPTUC7_193).
- 4-Phospho-L-aspartate <=> L-Aspartate 4-semialdehyde. L-Aspartate 4-semialdehyde + Orthophosphate + NADP+ <=> 4-Phospho-L-aspartate + NADPH + H+ (R02291, EC 1.2.1.11). Catalysed by aspartate-semialdehyde dehydrogenase: asd (BUAPTUC7_442).
- D-Fructose 6-phosphate <=> D-Fructose 1,6-bisphosphate. ATP + D-Fructose 6-phosphate <=> ADP + D-Fructose 1,6-bisphosphate (R00756, EC 2.7.1.11). Catalysed by 6-phosphofructokinase 1: pfkA (BUAPTUC7_300).
- Pyruvate <=> Phosphoenolpyruvate. ATP + Pyruvate <=> ADP + Phosphoenolpyruvate (R00200, EC 2.7.1.40). Catalysed by pyruvate kinase: pykA (BUAPTUC7_313).
- Pyruvate <=> Acetyl-CoA. Pyruvate + CoA + NAD+ <=> Acetyl-CoA + CO2 + NADH + H+ (R00209, EC 1.2.1.104). Catalysed by pyruvate dehydrogenase E1 component: aceE (BUAPTUC7_204); dihydrolipoyl dehydrogenase: lpdA (BUAPTUC7_206); pyruvate dehydrogenase E2 component (dihydrolipoyllysine-residue acetyltransferase): aceF (BUAPTUC7_205).
- 2-Oxoglutarate <=> Succinyl-CoA. 2-Oxoglutarate + CoA + NAD+ <=> Succinyl-CoA + CO2 + NADH + H+ (R08549, EC 1.2.1.105). Catalysed by 2-oxoglutarate dehydrogenase E1 component: sucA (BUAPTUC7_297); dihydrolipoyl dehydrogenase: lpdA; 2-oxoglutarate dehydrogenase E2 component (dihydrolipoamide succinyltransferase): sucB (BUAPTUC7_298).
- L-Glutamate <=> L-Glutamyl-tRNA(Glu). tRNA(Glu) + L-Glutamate + ATP <=> L-Glutamyl-tRNA(Glu) + Diphosphate + AMP (R05578, EC 6.1.1.17). Catalysed by glutamyl-tRNA synthetase: gltX (BUAPTUC7_070).
- Porphobilinogen <=> Hydroxymethylbilane. 4 Porphobilinogen + H2O <=> Hydroxymethylbilane + 4 Ammonia (R00084, EC 2.5.1.61). Catalysed by hydroxymethylbilane synthase: hemC (BUAPTUC7_585).
- Uroporphyrinogen III <=> Precorrin 2. 2 S-Adenosyl-L-methionine + Uroporphyrinogen III <=> 2 S-Adenosyl-L-homocysteine + Precorrin 2 (R03194, EC 2.1.1.107). Catalysed by uroporphyrin-III C-methyltransferase / precorrin-2 dehydrogenase / sirohydrochlorin ferrochelatase: cysG (BUAPTUC7_419).
- Precorrin 2 <=> Sirohydrochlorin. Precorrin 2 + NAD+ <=> Sirohydrochlorin + NADH + H+ (R03947, EC 1.3.1.76). Catalysed by uroporphyrin-III C-methyltransferase / precorrin-2 dehydrogenase / sirohydrochlorin ferrochelatase: cysG.
- D-Ribose 5-phosphate <=> 5-Phospho-alpha-D-ribose 1-diphosphate. ATP + D-Ribose 5-phosphate <=> AMP + 5-Phospho-alpha-D-ribose 1-diphosphate (R01049, EC 2.7.6.1). Catalysed by ribose-phosphate pyrophosphokinase: prsA (BUAPTUC7_167).
- L-Serine <=> O-Acetyl-L-serine. L-Serine + Acetyl-CoA <=> O-Acetyl-L-serine + CoA (R00586, EC 2.3.1.30). Catalysed by serine O-acetyltransferase: cysE (BUAPTUC7_054).
- Hydrogen sulfide + O-Acetyl-L-serine <=> Acetate + L-Cysteine. O-Acetyl-L-serine + Hydrogen sulfide <=> L-Cysteine + Acetate (R00897, EC 2.5.1.47). Catalysed by cysteine synthase: cysK (BUAPTUC7_066).
- 2-Phospho-D-glycerate <=> 3-Phospho-D-glycerate (R01518, EC 5.4.2.11). Catalysed by 2,3-bisphosphoglycerate-dependent phosphoglycerate mutase: gpmA (BUAPTUC7_299).
- alpha-D-Glucose 6-phosphate <=> beta-D-Fructose 6-phosphate (R02740, EC 5.3.1.9). Catalysed by glucose-6-phosphate isomerase: pgi.
- L-Aspartate 4-semialdehyde <=> (2S,4S)-4-Hydroxy-2,3,4,5-tetrahydrodipicolinate. L-Aspartate 4-semialdehyde + Pyruvate <=> (2S,4S)-4-Hydroxy-2,3,4,5-tetrahydrodipicolinate + H2O (R10147, EC 4.3.3.7). Catalysed by 4-hydroxy-tetrahydrodipicolinate synthase: dapA (BUAPTUC7_095).
- 3'-Phosphoadenylyl sulfate <=> Adenylyl sulfate. 3'-Phosphoadenylyl sulfate + H2O <=> Adenylyl sulfate + Orthophosphate (R00508, EC 3.1.3.7). Catalysed by 3'(2'), 5'-bisphosphate nucleotidase: cysQ (BUAPTUC7_555).
- D-Fructose 1-phosphate <=> Glycerone phosphate. D-Fructose 1-phosphate <=> Glycerone phosphate + D-Glyceraldehyde (R02568, EC 4.1.2.13). Catalysed by fructose-bisphosphate aldolase, class II: fba.
- L-Homoserine <=> O-Phospho-L-homoserine. ATP + L-Homoserine <=> ADP + O-Phospho-L-homoserine (R01771, EC 2.7.1.39). Catalysed by homoserine kinase: thrB (BUAPTUC7_192).
- O-Phospho-L-homoserine <=> L-Threonine. O-Phospho-L-homoserine + H2O <=> L-Threonine + Orthophosphate (R01466, EC 4.2.3.1). Catalysed by threonine synthase: thrC (BUAPTUC7_191).
- L-Homoserine <=> L-Aspartate 4-semialdehyde. L-Homoserine + NAD+ <=> L-Aspartate 4-semialdehyde + NADH + H+ (R01773, EC 1.1.1.3). Catalysed by bifunctional aspartokinase / homoserine dehydrogenase 1: thrA.
- L-Homoserine <=> L-Aspartate 4-semialdehyde. L-Homoserine + NADP+ <=> L-Aspartate 4-semialdehyde + NADPH + H+ (R01775, EC 1.1.1.3). Catalysed by bifunctional aspartokinase / homoserine dehydrogenase 1: thrA.
- N-Succinyl-LL-2,6-diaminoheptanedioate <=> LL-2,6-Diaminoheptanedioate. N-Succinyl-LL-2,6-diaminoheptanedioate + H2O <=> Succinate + LL-2,6-Diaminoheptanedioate (R02734, EC 3.5.1.18). Catalysed by succinyl-diaminopimelate desuccinylase: dapE (BUAPTUC7_094).
- LL-2,6-Diaminoheptanedioate <=> meso-2,6-Diaminoheptanedioate (R02735, EC 5.1.1.7). Catalysed by diaminopimelate epimerase: dapF (BUAPTUC7_583).
- meso-2,6-Diaminoheptanedioate <=> L-Lysine. meso-2,6-Diaminoheptanedioate <=> L-Lysine + CO2 (R00451, EC 4.1.1.20). Catalysed by diaminopimelate decarboxylase: lysA (BUAPTUC7_432).
- O-Phospho-L-serine <=> 3-Phosphonooxypyruvate. O-Phospho-L-serine + 2-Oxoglutarate <=> 3-Phosphonooxypyruvate + L-Glutamate (R04173, EC 2.6.1.52). Catalysed by phosphoserine aminotransferase: serC (BUAPTUC7_306).
- 2,3,4,5-Tetrahydrodipicolinate <=> (2S,4S)-4-Hydroxy-2,3,4,5-tetrahydrodipicolinate. 2,3,4,5-Tetrahydrodipicolinate + NAD+ + H2O <=> (2S,4S)-4-Hydroxy-2,3,4,5-tetrahydrodipicolinate + NADH + H+ (R04198, EC 1.17.1.8). Catalysed by 4-hydroxy-tetrahydrodipicolinate reductase: dapB (BUAPTUC7_145).
- 2,3,4,5-Tetrahydrodipicolinate <=> (2S,4S)-4-Hydroxy-2,3,4,5-tetrahydrodipicolinate. 2,3,4,5-Tetrahydrodipicolinate + NADP+ + H2O <=> (2S,4S)-4-Hydroxy-2,3,4,5-tetrahydrodipicolinate + NADPH + H+ (R04199, EC 1.17.1.8). Catalysed by 4-hydroxy-tetrahydrodipicolinate reductase: dapB.
- 2,3,4,5-Tetrahydrodipicolinate <=> N-Succinyl-2-L-amino-6-oxoheptanedioate. Succinyl-CoA + 2,3,4,5-Tetrahydrodipicolinate + H2O <=> CoA + N-Succinyl-2-L-amino-6-oxoheptanedioate (R04365, EC 2.3.1.117). Catalysed by 2,3,4,5-tetrahydropyridine-2,6-dicarboxylate N-succinyltransferase: dapD (BUAPTUC7_226).
- N-Succinyl-LL-2,6-diaminoheptanedioate <=> N-Succinyl-2-L-amino-6-oxoheptanedioate. N-Succinyl-LL-2,6-diaminoheptanedioate + 2-Oxoglutarate <=> N-Succinyl-2-L-amino-6-oxoheptanedioate + L-Glutamate (R04475, EC 2.6.1.17). Catalysed by acetylornithine/N-succinyldiaminopimelate aminotransferase: argD (BUAPTUC7_528).

Other genes on the map:
- fdx (BUAPTUC7_599): ferredoxin 2fe-2s [K04755]

Modules complete in this genome:
- Pentose phosphate pathway (Pentose phosphate cycle) (M00004)
- Pentose phosphate pathway, oxidative phase, glucose-6P => ribulose-5P (M00006)
- Pentose phosphate pathway, non-oxidative phase, fructose-6P => ribose-5P (M00007)
- Assimilatory sulfate reduction, sulfate => H2S (M00176)
- Phosphate acetyltransferase-acetate kinase pathway, acetyl-CoA => acetate (M00579)
